One subsystem of AGORA2 Ochrobactrum anthropi ATCC 49188, a genome-scale metabolic model of Ochrobactrum anthropi ATCC 49188, version 2.01: 13 reactions and 14 genes.
Reactions are grouped by the subsystem they have in other AGORA2 strains.

1. L-arabinitol:NADP oxidoreductase, EC 1.1.1.21
   L-arabinitol + NADP+ <-> L-arabinose + H+ + NADPH  (cytoplasm)
   Genes: g.1468.peg.2698

2. L-arabinose isomerase, EC 5.3.1.4
   L-arabinose <-> L-Ribulose  (cytoplasm)
   Genes: g.1468.peg.2890

3. ATP:D-arabinose 5-phosphotransferase
   D-Arabinose + ATP <-> ADP + D-Arabinose 5-phosphate + H+  (cytoplasm)
   Genes: g.1468.peg.918

4. D ribose aldose ketose isomerase
   D-ribose <-> D-ribulose  (cytoplasm)
   Genes: g.1468.peg.4426

5. ribitol dehydrogenase, EC 1.1.1.56
   NAD+ + D-ribitol <-> H+ + NADH + D-ribulose  (cytoplasm)
   Genes: g.1468.peg.2762 or g.1468.peg.2762

6. Mannonate oxidoreductase, EC 1.1.1.57
   D-Mannonate + NAD+ <-> D-Fructuronate + H+ + NADH  (cytoplasm)
   Genes: g.1468.peg.3485

7. D-mannonate hydrolyase, EC 4.2.1.8
   D-Mannonate -> 2-Dehydro-3-deoxy-D-gluconate + H2O  (cytoplasm)
   Genes: g.1468.peg.3005

8. L-ribulose-5-phosphate 3-epimerase
   L-Ribulose 5-phosphate <-> L-Xylulose 5-phosphate  (cytoplasm)
   Genes: 439375.7.2506_38.peg

9. L-ribulose-phosphate 4-epimerase, EC 5.1.3.4
   L-Ribulose 5-phosphate <-> D-xylulose 5-phosphate(2-)  (cytoplasm)

10. Rhamnulose-1-phosphate aldolase (xylulose-1-phosphate), EC 4.1.2.19
   L-Xylulose 1-phosphate -> Dihydroxyacetone phosphate + glycolaldehyde  (cytoplasm)
   Genes: g.1468.peg.4310

11. tagaturonate reductase, EC 1.1.1.58
   D-Altronate + NAD+ <-> H+ + NADH + D-Tagaturonate  (cytoplasm)
   Genes: g.1468.peg.3151

12. UDPglucoseNAD+ oxidoreductase, EC 1.1.1.22
   H2O + 2 NAD+ + UDPglucose <-> 3 H+ + 2 NADH + UDP-D-glucuronate  (cytoplasm)
   Genes: g.1468.peg.3483 or g.1468.peg.513

13. xylose isomerase, EC 5.3.1.5
   aldehydo-D-xylose <-> D-xylulose  (cytoplasm)
   Genes: g.1468.peg.2959 or g.1468.peg.3708

Subsystem: Pentose and glucuronate interconversions